A KEGG organism pathway
Organism: Mannheimia haemolytica 89010807N (Prokaryotes > Bacteria > other Gammaproteobacteria > Mannheimia)
Derived from the reference map by orthology, which does not show that the pathway is active here.

Reactions
  L-Tyrosine => L-Tyrosyl-tRNA(Tyr). ATP + L-Tyrosine + tRNA(Tyr) <=> AMP + Diphosphate + L-Tyrosyl-tRNA(Tyr) (R02918, EC 6.1.1.1). Catalysed by tyrosyl-tRNA synthetase: WC39_11430.
  L-Alanine => L-Alanyl-tRNA. ATP + L-Alanine + tRNA(Ala) <=> AMP + Diphosphate + L-Alanyl-tRNA (R03038, EC 6.1.1.7). Catalysed by alanyl-tRNA synthetase: WC39_06465.
  L-Arginine => L-Arginyl-tRNA(Arg). ATP + L-Arginine + tRNA(Arg) <=> AMP + Diphosphate + L-Arginyl-tRNA(Arg) (R03646, EC 6.1.1.19). Catalysed by arginyl-tRNA synthetase: WC39_01440.
  L-Asparagine => L-Asparaginyl-tRNA(Asn). ATP + L-Asparagine + tRNA(Asn) <=> AMP + Diphosphate + L-Asparaginyl-tRNA(Asn) (R03648, EC 6.1.1.22). Catalysed by asparaginyl-tRNA synthetase: WC39_07380.
  L-Cysteine => L-Cysteinyl-tRNA(Cys). ATP + L-Cysteine + tRNA(Cys) <=> AMP + Diphosphate + L-Cysteinyl-tRNA(Cys) (R03650, EC 6.1.1.16). Catalysed by cysteinyl-tRNA synthetase: cysS (WC39_03875).
  L-Glutamine => Glutaminyl-tRNA. ATP + L-Glutamine + tRNA(Gln) <=> AMP + Diphosphate + Glutaminyl-tRNA (R03652, EC 6.1.1.18). Catalysed by glutaminyl-tRNA synthetase: WC39_07415.
  Glycine => Glycyl-tRNA(Gly). ATP + Glycine + tRNA(Gly) <=> AMP + Diphosphate + Glycyl-tRNA(Gly) (R03654, EC 6.1.1.14). Catalysed by glycyl-tRNA synthetase alpha chain: WC39_13230; glycyl-tRNA synthetase beta chain: WC39_13210.
  L-Histidine => L-Histidyl-tRNA(His). ATP + L-Histidine + tRNA(His) <=> AMP + Diphosphate + L-Histidyl-tRNA(His) (R03655, EC 6.1.1.21). Catalysed by histidyl-tRNA synthetase: WC39_02920.
  L-Isoleucine => L-Isoleucyl-tRNA(Ile). ATP + L-Isoleucine + tRNA(Ile) <=> AMP + Diphosphate + L-Isoleucyl-tRNA(Ile) (R03656, EC 6.1.1.5). Catalysed by isoleucyl-tRNA synthetase: ileS (WC39_11605).
  L-Leucine => L-Leucyl-tRNA. ATP + L-Leucine + tRNA(Leu) <=> AMP + Diphosphate + L-Leucyl-tRNA (R03657, EC 6.1.1.4). Catalysed by leucyl-tRNA synthetase: leuS (WC39_08790).
  L-Lysine => L-Lysyl-tRNA. ATP + L-Lysine + tRNA(Lys) <=> AMP + Diphosphate + L-Lysyl-tRNA (R03658, EC 6.1.1.6). Catalysed by lysyl-tRNA synthetase, class II: lysS (WC39_05250).
  L-Methionine => L-Methionyl-tRNA. ATP + L-Methionine + tRNA(Met) <=> AMP + Diphosphate + L-Methionyl-tRNA (R03659, EC 6.1.1.10). Catalysed by methionyl-tRNA synthetase: metG (WC39_09765).
  L-Methionyl-tRNA + 10-Formyltetrahydrofolate <=> Tetrahydrofolate + N-Formylmethionyl-tRNA (R03940, EC 2.1.2.9). Catalysed by methionyl-tRNA formyltransferase: fmt (WC39_00665).
  L-Phenylalanine => L-Phenylalanyl-tRNA(Phe). ATP + L-Phenylalanine + tRNA(Phe) <=> AMP + Diphosphate + L-Phenylalanyl-tRNA(Phe) (R03660, EC 6.1.1.20). Catalysed by phenylalanyl-tRNA synthetase alpha chain: WC39_06600; phenylalanyl-tRNA synthetase beta chain: pheT (WC39_06605).
  L-Proline => L-Prolyl-tRNA(Pro). ATP + L-Proline + tRNA(Pro) <=> AMP + Diphosphate + L-Prolyl-tRNA(Pro) (R03661, EC 6.1.1.15). Catalysed by prolyl-tRNA synthetase: WC39_00405.
  L-Serine => L-Seryl-tRNA(Ser). ATP + L-Serine + tRNA(Ser) <=> AMP + Diphosphate + L-Seryl-tRNA(Ser) (R03662, EC 6.1.1.11). Catalysed by seryl-tRNA synthetase: WC39_08775.
  L-Threonine => L-Threonyl-tRNA(Thr). ATP + L-Threonine + tRNA(Thr) <=> AMP + Diphosphate + L-Threonyl-tRNA(Thr) (R03663, EC 6.1.1.3). Catalysed by threonyl-tRNA synthetase: thrS (WC39_03150).
  L-Tryptophan => L-Tryptophanyl-tRNA(Trp). ATP + L-Tryptophan + tRNA(Trp) <=> AMP + Diphosphate + L-Tryptophanyl-tRNA(Trp) (R03664, EC 6.1.1.2). Catalysed by tryptophanyl-tRNA synthetase: WC39_01570.
  L-Valine => L-Valyl-tRNA(Val). ATP + L-Valine + tRNA(Val) <=> AMP + Diphosphate + L-Valyl-tRNA(Val) (R03665, EC 6.1.1.9). Catalysed by valyl-tRNA synthetase: WC39_02410.
  L-Aspartate => L-Aspartyl-tRNA(Asp). tRNA(Asp) + L-Aspartate + ATP <=> L-Aspartyl-tRNA(Asp) + Diphosphate + AMP (R05577, EC 6.1.1.12). Catalysed by aspartyl-tRNA synthetase: WC39_10695.
  L-Glutamate => L-Glutamyl-tRNA(Glu). tRNA(Glu) + L-Glutamate + ATP <=> L-Glutamyl-tRNA(Glu) + Diphosphate + AMP (R05578, EC 6.1.1.17). Catalysed by glutamyl-tRNA synthetase: WC39_02495.
  L-Serine => L-Seryl-tRNA(Sec). ATP + L-Serine + tRNA(Sec) <=> AMP + Diphosphate + L-Seryl-tRNA(Sec) (R08218, EC 6.1.1.11). Catalysed by seryl-tRNA synthetase: WC39_08775.
  L-Seryl-tRNA(Sec) => L-Selenocysteinyl-tRNA(Sec). L-Seryl-tRNA(Sec) + Selenophosphoric acid <=> L-Selenocysteinyl-tRNA(Sec) + Orthophosphate (R08219, EC 2.9.1.1). Catalysed by L-seryl-tRNA(Ser) seleniumtransferase: WC39_00010.

Other genes on the map
  WC39_00455: tRNA-Ala [K14218]
  WC39_01320: tRNA-Ala [K14218]
  WC39_02500: tRNA-Ala [K14218]
  WC39_03920: tRNA-Ala [K14218]
  WC39_01295: tRNA-Arg [K14219]
  WC39_02460: tRNA-Arg [K14219]
  WC39_02465: tRNA-Arg [K14219]
  WC39_04410: tRNA-Arg [K14219]
  WC39_04575: tRNA-Arg [K14219]
  WC39_05490: tRNA-Arg [K14219]
  WC39_04890: tRNA-Asn [K14220]
  WC39_13295: tRNA-Asn [K14220]
  WC39_13305: tRNA-Asn [K14220]
  WC39_00475: tRNA-Asp [K14221]
  WC39_00780: tRNA-Asp [K14221]
  WC39_10480: tRNA-Asp [K14221]
  WC39_07825: tRNA-Cys [K14222]
  WC39_03035: tRNA-Gln [K14223]
  WC39_03040: tRNA-Gln [K14223]
  WC39_00760: tRNA-Glu [K14224]
  WC39_01485: tRNA-Glu [K14224]
  WC39_11375: tRNA-Glu [K14224]
  WC39_07830: tRNA-Gly [K14225]
  WC39_11170: tRNA-Gly [K14225]
  WC39_11180: tRNA-Gly [K14225]
  WC39_11190: tRNA-Gly [K14225]
  WC39_11200: tRNA-Gly [K14225]
  WC39_13090: tRNA-Gly [K14225]
  WC39_01300: tRNA-His [K14226]
  WC39_00450: tRNA-Ile [K14227]
  WC39_01315: tRNA-Ile [K14227]
  WC39_03915: tRNA-Ile [K14227]
  WC39_03045: tRNA-Leu [K14228]
  WC39_08335: tRNA-Leu [K14228]
  WC39_08535: tRNA-Leu [K14228]
  WC39_11175: tRNA-Leu [K14228]
  WC39_11185: tRNA-Leu [K14228]
  WC39_11195: tRNA-Leu [K14228]
  WC39_01545: tRNA-Lys [K14229]
  WC39_01550: tRNA-Lys [K14229]
  WC39_01555: tRNA-Lys [K14229]
  WC39_03050: tRNA-Met [K14230]
  WC39_06665: tRNA-Met [K14230]
  WC39_07450: tRNA-Met [K14230]
  WC39_08345: tRNA-Met [K14230]
  WC39_13300: tRNA-Phe [K14231]
  WC39_13310: tRNA-Phe [K14231]
  WC39_01305: tRNA-Pro [K14232]
  WC39_04580: tRNA-Pro [K14232]
  WC39_02455: tRNA-Ser [K14233]
  WC39_04720: tRNA-Ser [K14233]
  WC39_13170: tRNA-Ser [K14233]
  WC39_13175: tRNA-Ser [K14233]
  WC39_00985: tRNA-Thr [K14234]
  WC39_13085: tRNA-Thr [K14234]
  WC39_13100: tRNA-Thr [K14234]
  WC39_00785: tRNA-Trp [K14235]
  WC39_05395: tRNA-Trp [K14235]
  WC39_13095: tRNA-Tyr [K14236]
  WC39_02475: tRNA-Val [K14237]
  WC39_02480: tRNA-Val [K14237]
  WC39_02485: tRNA-Val [K14237]
  WC39_02490: tRNA-Val [K14237]
  WC39_06425: tRNA-Val [K14237]
  WC39_00015: tRNA-Sec [K14238]

Name of this pathway: Aminoacyl-tRNA biosynthesis - Mannheimia haemolytica 89010807N
KEGG pathway mhaq00970
Class: Genetic Information Processing > Translation
